Threonine and Lysine Metabolism in Corynebacterium jeddahense JCB
Subsystem of EMBL GEMs Corynebacterium jeddahense JCB, a genome-scale metabolic model of Corynebacterium jeddahense JCB. It holds 12 reactions and 13 genes.
The model file names no subsystems; reactions are grouped by the subsystem or pathway that their identifiers have in BiGG, VMH, KEGG or MetaCyc, so a group may be only a fragment of its pathway.

1. Aspartate kinase (ASPK), EC 2.7.2.4
   L-Aspartate + ATP ⇌ 4-Phospho-L-aspartate + ADP  (cytosol)
   Genes: WP_042405931.1

2. Aspartate-semialdehyde dehydrogenase (ASAD), EC 1.2.1.11
   L-Aspartate 4-semialdehyde + NADP+ + Phosphate ⇌ 4-Phospho-L-aspartate + H+ + NADPH  (cytosol)
   Genes: WP_042405929.1

3. Homoserine dehydrogenase (NADPH) (HSDy), EC 1.1.1.3
   L-Homoserine + NADP+ ⇌ L-Aspartate 4-semialdehyde + H+ + NADPH  (cytosol)
   Genes: WP_042408604.1

4. Dihydrodipicolinate synthase (DHDPS)
   L-Aspartate 4-semialdehyde + Pyruvate → 2,3-Dihydrodipicolinate + H+ + 2 H2O  (cytosol)
   Genes: WP_042404624.1

5. Dihydrodipicolinate reductase (NADPH) (DHDPRy), EC 1.3.1.26
   2,3-Dihydrodipicolinate + H+ + NADPH → NADP+ + 2,3,4,5-Tetrahydrodipicolinate  (cytosol)
   Genes: WP_042404626.1

6. Tetrahydrodipicolinate succinylase (THDPS), EC 2.3.1.117
   H2O + Succinyl-CoA + 2,3,4,5-Tetrahydrodipicolinate → CoA + N-Succinyl-2-L-amino-6-oxoheptanedioate  (cytosol)
   Genes: WP_042406157.1

7. Succinyldiaminopimelate transaminase (SDPTA), EC 2.6.1.17
   2-Oxoglutarate + N-Succinyl-LL-2,6-diaminoheptanedioate ⇌ L-Glutamate + N-Succinyl-2-L-amino-6-oxoheptanedioate  (cytosol)
   Genes: WP_042406153.1

8. Homoserine kinase (HSK), EC 2.7.1.39
   ATP + L-Homoserine → ADP + H+ + O-Phospho-L-homoserine  (cytosol)
   Genes: WP_042408601.1

9. Threonine synthase (THRS), EC 4.2.3.1
   H2O + O-Phospho-L-homoserine → Phosphate + L-Threonine  (cytosol)
   Genes: WP_042409716.1

10. Succinyl-diaminopimelate desuccinylase (SDPDS), EC 3.5.1.18
   H2O + N-Succinyl-LL-2,6-diaminoheptanedioate → LL-2,6-Diaminoheptanedioate + Succinate  (cytosol)
   Genes: WP_042406166.1

11. Diaminopimelate epimerase (DAPE), EC 5.1.1.7
   LL-2,6-Diaminoheptanedioate ⇌ Meso-2,6-Diaminoheptanedioate  (cytosol)
   Genes: WP_042408208.1

12. Diaminopimelate decarboxylase (DAPDC), EC 4.1.1.20
   Meso-2,6-Diaminoheptanedioate + H+ → CO2 + L-Lysine  (cytosol)
   Genes: WP_042408607.1 or WP_074432567.1

Genes: WP_042405929.1, WP_042405931.1, WP_042408607.1, WP_074432567.1, WP_042408208.1, WP_042404626.1, WP_042404624.1, WP_042408604.1, WP_042408601.1, WP_042406166.1, WP_042406153.1, WP_042406157.1, WP_042409716.1